EMBL GEMs Clostridium stercorarium subsp stercorarium DSM 8532: Glutamate metabolism
Organism: Clostridium stercorarium subsp stercorarium DSM 8532
4 reactions and 5 genes.
The model file names no subsystems; reactions are grouped by the subsystem or pathway that their identifiers have in BiGG, VMH, KEGG or MetaCyc, so a group may be only a fragment of its pathway.

reaction | equation | compartment | EC | gene rule | PMID
GLNS: Glutamine synthetase | ATP + L-Glutamate + Ammonium -> ADP + L-Glutamine + H+ + Phosphate | cytosol | 6.3.1.2 | WP_015359573.1 or WP_095666467.1 | -
GLUSy: Glutamate synthase (NADPH) | 2-Oxoglutarate + L-Glutamine + H+ + NADPH -> 2 L-Glutamate + NADP+ | cytosol | 1.4.1.13 | WP_015358241.1 and WP_015359444.1 | -
GLUDxi: Glutamate dehydrogenase  NAD | L-Glutamate + H2O + NAD+ -> 2-Oxoglutarate + H+ + NADH + Ammonium | cytosol | 1.4.1.4 | WP_015358680.1 | -
GLUDy: Glutamate dehydrogenase (NADP) | L-Glutamate + H2O + NADP+ <-> 2-Oxoglutarate + H+ + NADPH + Ammonium | cytosol | 1.4.1.4 | WP_015358680.1 | -

Genes: WP_015359573.1, WP_095666467.1, WP_015358680.1, WP_015358241.1, WP_015359444.1